EMBL GEMs Staphylococcus arlettae CVD059: Glyoxylate Metabolism
Organism: Staphylococcus arlettae CVD059
3 reactions and 3 genes.
The model file names no subsystems; reactions are grouped by the subsystem or pathway that their identifiers have in BiGG, VMH, KEGG or MetaCyc, so a group may be only a fragment of its pathway.

1. Glycerate kinase, EC 2.7.1.31
   ATP + (R)-Glycerate -> 3-Phospho-D-glycerate + ADP + H+  (cytosol)
   Genes: WP_002509855.1 or WP_002510052.1

2. Glycolate dehydrogenase (NAD), EC 1.1.1.79
   Glyoxylate + H+ + NADH -> Glycolate + NAD+  (cytosol)
   Genes: WP_002509370.1

3. Glycolate dehydrogenase (NADP), EC 1.1.1.79
   Glyoxylate + H+ + NADPH -> Glycolate + NADP+  (cytosol)
   Genes: WP_002509370.1